Phenylpropanoid biosynthesis in Escherichia coli 95 1288
Subsystem of AGORA2 Escherichia coli 95 1288, a genome-scale metabolic model of Escherichia coli 95 1288, version 2.01. It holds 4 reactions and 2 genes.

reaction | equation | compartment | EC | gene rule | PMID
CALDHOR: Coniferyl aldehyde:NADP oxidoreductase | Coniferaldehyde + Water + Nicotinamide adenine dinucleotide phosphate ⇌ Ferulate + 2 proton + Nicotinamide adenine dinucleotide phosphate - reduced | cytosol | - | WP_001299679.1 or BE14_RS17065 | -
CALDOR: Coniferyl aldehyde:NAD oxidoreductase | Coniferaldehyde + Water + Nicotinamide adenine dinucleotide ⇌ Ferulate + 2 proton + Nicotinamide adenine dinucleotide - reduced | cytosol | - | BE14_RS17065 or WP_001299679.1 | -
SALDOR: sinapoyl aldehyde:NADP oxidoreductase | Water + Nicotinamide adenine dinucleotide phosphate + Sinapaldehyde ⇌ 2 proton + Nicotinamide adenine dinucleotide phosphate - reduced + Sinapate | cytosol | - | BE14_RS17065 or WP_001299679.1 | -
SPLALDOR: sinapoyl aldehyde:NAD oxidoreductase | Water + Nicotinamide adenine dinucleotide + Sinapaldehyde ⇌ 2 proton + Nicotinamide adenine dinucleotide - reduced + Sinapate | cytosol | - | WP_001299679.1 or BE14_RS17065 | -